One subsystem of bsubtilis (hollowjellyfish0405/GEM-Analysis-gapseq-AlphaGEM-Zebrafish), a genome-scale metabolic model of an organism or community that the file does not name: 3 reactions and 9 genes.

- ATP + CoA + Ferulate => PPi + H+ + AMP + Feruloyl-CoA in the cytosol. Ferulate:CoA ligase (AMP-forming) (EC 6.2.1.34), encoded by sp_O31826_O31826 or sp_P23971_P23971 or sp_P96575_P96575.
- H2O + NAD + Vanillin => 2 H+ + NADH + Vanillate in the cytosol. vanillin:NAD oxidoreductase (EC 1.2.1.67), encoded by sp_O06478_O06478 or sp_O34660_O34660 or sp_P42236_P42236 or sp_P71016_P71016 or sp_P94358_P94358 or sp_P94428_P94428.
- H2O + NAD + Protocatechualdehyde <=> H+ + NADH + Protocatechuate in the cytosol. Vanillin: NAD oxidoreductase (34dhbald) (EC 1.2.1.67), encoded by sp_O06478_O06478 or sp_O34660_O34660 or sp_P42236_P42236 or sp_P71016_P71016 or sp_P94358_P94358 or sp_P94428_P94428.

Subsystem: 4-coumarate degradation (aerobic)